2016_01_18_meoh_models (marichards/methanococcus): genome-scale metabolic model of an organism or community that the file does not name
File 2016_01_18_meoh_models.mat in the GitHub repository marichards/methanococcus.
M_maripaludis_probanno.xml

The model has 663 reactions, 685 metabolites and 526 genes. Metabolites by compartment: cytosol 634, extracellular space 51.

Subsystems (reactions, genes):
- Exchange: 54, 0
- Transport: 44, 71
- Reactions with no subsystem: 38, 27
- Glycerolipid and Glycerophospholipid Metabolism (Bacteria): 30, 5
- Coenzyme B12 Biosynthesis: 27, 19
- Protein Degradation: 19, 2
- Coenzyme B Biosynthesis: 17, 4
- Methanogenesis: 14, 100
- Amino Acid Biosynthesis: 13, 10
- Fatty Acid Biosynthesis: 13, 1
- De Novo Purine Biosynthesis: 12, 12
- Glycolysis and Gluconeogenesis: 12, 9
- Methionine Biosynthesis: 10, 7
- Histidine Biosynthesis: 10, 12
- Teichoic and Lipoteichoic Acids Biosynthesis: 10, 1
- Unsaturated Fatty Acid Biosynthesis; Biotin Biosynthesis: 10, 1
- Arginine Biosynthesis: 9, 8
- Chorismate Synthesis: 9, 8
- NAD/NADP Cofactor Biosynthesis: 9, 6
- Purine Conversions: 9, 6
- Coenzyme A Biosynthesis: 9, 7
- Pyrimidine Conversions: 9, 7
- Tetrahydromethanopterin Biosynthesis: 9, 5
- Coenzyme F420 Biosynthesis: 9, 7
- Methylglyoxal Metabolism: 9, 3
- Riboflavin, FMN, and FAD Metabolism: 8, 4
- Branched Chain Amino Acid Biosynthesis: 8, 6
- Heme and Siroheme Biosynthesis: 8, 9
- Tryptophan Synthesis: 8, 7
- Purine Conversions; Pyrimidine Conversions: 8, 1
- De Novo Pyrimidine Synthesis: 7, 11
- Lysine Biosynthesis DAP Pathway: 7, 6
- Isoprenoid Biosynthesis; Archaeal Lipids: 7, 6
- Menaquinone and Phylloquinone Biosynthesis: 7, 0
- Peptidoglycan Biosynthesis: 6, 4
- Folate Biosynthesis: 6, 3
- Archaeal Lipids: 6, 4
- Thiamin Biosynthesis: 6, 4
- Selenocysteine metabolism: 6, 4
- Coenzyme M Biosynthesis: 5, 5
- Coenzyme A Biosynthesis; Branched Chain Amino Acid Biosynthesis: 5, 2
- Coenzyme F430 Biosynthesis: 5, 0
- Pentose Phosphate Pathway: 4, 4
- Ribonucleotide Reduction: 4, 1
- Methionine Salvage: 4, 4
- Biotin Biosynthesis: 4, 4
- TCA Cycle: 4, 9
- Polyprenyl Diphosphate Biosynthesis: 4, 1
- Glutamine/Glutamate/Aspartate/Asparagine Biosynthesis: 3, 5
- Protein Acetylation and Deacetylation in Bacteria: 3, 1
- Sialic Acid Metabolism: 3, 3
- Ubiquionine Biosynthesis: 3, 2
- Polyamine Metabolism: 2, 2
- Threonine and Homoserine Biosynthesis: 2, 1
- N-Linked Glycosylation in Bacteria: 2, 1
- Phenylalanine and Tyrosine Branches from Chorismate: 2, 3
- Branched Chain Amino Acid Degradation Regulons: 2, 2
- Pyruvate Metabolism II: Acetyl-CoA, Acetogenesis from Pyruvate: 2, 2
- dTDP-Rhamnose Synthesis: 2, 2
- Threonine Degradation; Glycine Biosynthesis: 2, 0
- KDO2-Lipid A Biosynthesis: 2, 2
- Glutathione Biosynthesis: 2, 2
- Glycolysis: 2, 1
- Glycolate, Glyoxylate Interconversions: 2, 0
- Purine conversions: 2, 1
- Protocatechuate branch of beta-ketoadipate pathway: 1, 2
- Glyoxylate Bypass: 1, 1
- Lysine Degradation: 1, 1
- Serine Biosynthesis: 1, 2
- Selenocysteine Metabolism: 1, 1
- Creatine and Creatinine Degradation: 1, 1
- Ribosome LSU (Bacteria): 1, 18
- Acetoin, Butanediol Metabolism: 1, 1
- Formaldehyde Assimilation: Ribulose Monophosphate Pathway: 1, 1
- DNA-Replication: 1, 7
- Alanine Biosynthesis: 1, 1
- Folate Biosynthesis; Pentose Phosphate Pathway: 1, 1
- Valine, Leucine, and Isoleucine Biosynthesis: 1, 1
- Pyridoxin(Vitamin B6) Biosynthesis: 1, 2
- tRNA Modification (Bacteria); rRNA Modification (Bacteria): 1, 1
- Glycine Reductase, Sarcosine Reductase, and Betaine Reductase: 1, 2
- Branched Chain Amino Acid Biosynthesis; Acetoin, Butanediol Metabolism: 1, 2
- tRNA Modification (Bacteria): 1, 2
- Nitrogen Fixation: 1, 6
- Methionine Degradation: 1, 2
- Pyruvate Alanine Serine Interconversions: 1, 1
- Sphingolipid Biosynthesis; Biotin Biosynthesis: 1, 1
- Pentose Phosphate Pathway; De Novo Purine Biosynthesis: 1, 1
- Pyruvate:Ferredoxin Oxidoreductase: 1, 6
- Sucrose Metabolism; Teichuronic Acid Biosynthesis: 1, 1
- tRNA Aminoacylation; Heme and Siroheme Biosynthesis: 1, 1
- cAMP Signaling in Bacteria; Purine Conversions: 1, 1
- Folate Biosynthesis; Tryptophan Synthesis: 1, 1
- L-Fucose Utilization: 1, 1
- HMG CoA Synthesis: 1, 1
- Histidine Biosynthesis; Purine Conversions: 1, 1
- cAMP Signaling in Bacteria: 1, 2
- Methionine Biosynthesis/Degradation: 1, 1
- Lysine Biosynthesis DAP Pathway; Threonine and Homoserine Biosynthesis: 1, 1
- Branched Chain Amino Acid Synthesis; Acetoin, Butanediol Metabolism: 1, 2
- Peptidoglycan Biosynthesis; Amino Acid Biosynthesis: 1, 1
- Glycolysis and Gluconeogenesis; Theronine and Homoserine Biosynthesis: 1, 3
- Glycogen Metabolism: 1, 1
- Thioredoxin-disulfide Reductase; Pyrimidine Conversions: 1, 1
- Sucrose Metabolism: 1, 1
- Peptide Methionine Sufoxide Reductase: 1, 1
- Lysine Biosynthesis; Threonine and Homoserine Biosynthesis: 1, 1
- Glycine and Serine Utilization: 1, 1
- Isoprenoid Biosynthesis: 1, 1
- Mannose Metabolism: 1, 2
- Succinate Dehydrogenase: 1, 2
- Coenzyme B12 Synthesis: 1, 1
- Glycine and Serine Utilization; Serine Biosynthesis: 1, 2
- HPr Catabolite Repression System: 1, 1
- Polyamine Metabnolism; Arginine and Ornithine Degradation: 1, 1
- Non-Growth Associated Maintenance: 1, 0
- Hydroxyaromatic Decarboxylase Family: 1, 2
- Sulfate Assimilation: 1, 1
- Glycine and Serine Utilization; Serine Biosynthesis; Pyridoxin Biosynthesis: 1, 1
- Glutathione: Biosynthesis and gamma-Glutamyl Cycle: 1, 0
- Chorismate Synthesis; Phenylalanine Synthesis: 1, 0
- CO2 Uptake, Carboxysome: 1, 2
- LOS Core Oligosaccharide Biosynthesis: 1, 3
- Inorganic Sulfur Assimilation: 1, 0
- Glycine and Serine Utilization; Threonine Degradation; Glycine Biosynthesis: 1, 1
- Polyamine Metabolism; Arginine and Ornithine Degradation: 1, 0
- Glutathione: Redox Cycle: 1, 1
- LOS core oligosaccharide biosynthesis: 1, 1
- Triacylglycerol Metabolism: 1, 1
- Coenzyme B12 Biosynthesis; Heme and Siroheme Biosynthesis: 1, 1
- Threonine Degradation; Arginine and Ornithine Degradation: 1, 0
- Pyruvate Metabolism I: Anaplerotic Reactions, PEP: 1, 2
- Formate Hydrogenase: 1, 1
- Arginine and Ornithine Degradation: 1, 1
- Sulfur Assimilation: 1, 1
- Serine-Glyoxylate Cycle: 1, 0
- Methanofuran Biosynthesis: 1, 1
- Archaellin Synthesis: 1, 1
- Exchange and demand reactions: 1, 0

Biomass reaction GramNegativeBiomass auto biomass: 0.246697 L-Arginine + 0.127801 L-Methionine + 168.416 H2O + 0.427934 L-Alanine + 0.00309647 Mg + 168.416 ATP + 0.200831 L-Aspartate + 0.285438 L-Lysine + 0.179456 L-Serine + 0.00309647 Fe2+ + 0.00309647 Putrescine + 0.00309647 Spermidine + 0.0214393 TTP + 0.00309647 K+ + Protein biosynthesis + 0.0908319 UTP + 0.120677 L-Tyrosine + DNA replication + 0.00309647 Co2+ + 0.200831 L-Asparagine + 0.0472019 L-Tryptophan + 0.0106076 dCTP + 0.00309647 Pyridoxal phosphate + 0.00309647 TPP + RNA transcription + 0.154519 L-Phenylalanine + 0.00309647 Cl- + 0.352233 L-Valine + 0.00309647 fe3 + 0.00309647 Ca2+ => 168.416 H+ + 168.416 Phosphate + 168.416 ADP + 0.484612 PPi + Biomass